Unassigned in Clostridium papyrosolvens C7
Subsystem of AGORA2 Clostridium papyrosolvens C7, a genome-scale metabolic model of Clostridium papyrosolvens C7, version 2.01. It holds 3 reactions and 2 genes.

reaction | equation | compartment | EC | gene rule | PMID
ATP:(R)-Glycerate 3-Phosphotransferase Ec:2.7.1.31 | ATP + D-glycerate -> 3-Phospho-D-glycerate + ADP + H+ | cytosol | 2.7.1.31 | L323_RS34000 | -
Isocitrate:NADP+ Oxidoreductase (Decarboxylating) Ec:1.1.1.42 | Isocitrate + NADP+ <-> oxalatosuccinate(3-) + H+ + NADPH | cytosol | 1.1.1.42 | L323_RS39550 | -
Oxalosuccinate:NADP+ Oxidoreductase (Decarboxylating) Ec:1.1.1.42 | oxalatosuccinate(3-) + H+ -> 2-Oxoglutarate + CO2 | cytosol | 1.1.1.42 | L323_RS39550 | -

Genes: L323_RS39550, L323_RS34000